2872_or_mb1_mdr_rdr_dp_mb2_lib_bz_fix (JorgeAEP/JorgeEspejel_MasterThesis): Redox Metabolism
Organism: an organism or community that the file does not name
10 reactions and 13 genes.
The model file names no subsystems; reactions are grouped by the subsystem or pathway that their identifiers have in BiGG, VMH, KEGG or MetaCyc, so a group may be only a fragment of its pathway.

- Formaldehyde + H2O + Nicotinamide adenine dinucleotide => Formate + 2 H+ + Nicotinamide adenine dinucleotide - reduced in the cytosol. Aldehyde dehydrogenase  formaldehyde  NAD (EC 1.2.1.46), encoded by JOKHFD_00917 or JOKHFD_00965 or JOKHFD_02237 or JOKHFD_04106.
- Mycothiol (reduced) + Bimane => 2 H+ + Bimane conjugated mycothiol (mtb) in the cytosol. BMNMSHS, no gene assigned.
- ATP + L-Cysteine + 1D-myo-inositol 2-deoxy-D-glucopyranoside => AMP + Cys-1D-myo-inositol 2-deoxy-D-glucopyranoside + 2 H+ + Diphosphate in the cytosol. Cys-1D-myo-inositol 2-deoxy-D-glucopyranoside synthase, encoded by JOKHFD_03830.
- 2 H+ [cytosol] + Menaquinol 8 [cytosol] + 0.5 O2 [cytosol] => H2O [cytosol] + 2 H+ [extracellular space] + Menaquinone 8 [cytosol]. CYTBD2, encoded by JOKHFD_01980.
- Formyl-CoA(4-) + H2O => Coenzyme A + Formate + H+ in the cytosol. Formyl coa hydrolase (EC 3.1.2.10), encoded by JOKHFD_04257.
- Iron(II) mycobactin T <=> Fe2+ + Mycobactin T in the cytosol. FETRANS, no gene assigned.
- Ethanolamine + Reduced FMN + O2 => Acetaldehyde + FMN + Nitrite + 6 H+ in the cytosol. Nitronate Monooxygenase, encoded by JOKHFD_00555 or JOKHFD_03662.
- 6 Reduced ferredoxin + 8 H+ + Sulfite => 6 Oxidized ferredoxin + 3 H2O + Hydrogen sulfide in the cytosol. MNXR84814, encoded by JOKHFD_03617.
- Carboxymycobactin T (R=8 carbon, final carbon is carboxyl group) [cytosol] + Iron (Fe3+) [extracellular space] => Iron(III) chelated carboxymycobactin T (R=8 carbon, final carbon is carboxyl group) [cytosol]. CMCBTFL, encoded by JOKHFD_01476 and JOKHFD_03555 and JOKHFD_03556.
- Iron(III) chelated carboxymycobactin T (R=8 carbon, final carbon is carboxyl group) => Iron (Fe3+) + Carboxymycobactin T (R=8 carbon, final carbon is carboxyl group) in the cytosol. CMCBTFU, encoded by JOKHFD_01476 and JOKHFD_03555 and JOKHFD_03556.

Genes: JOKHFD_00917, JOKHFD_00965, JOKHFD_02237, JOKHFD_04106, JOKHFD_03830, JOKHFD_01476, JOKHFD_03555, JOKHFD_03556, JOKHFD_01980, JOKHFD_04257, JOKHFD_00555, JOKHFD_03662, JOKHFD_03617